Pathway: Inositol phosphate metabolism - Prochlorococcus marinus MIT 9515
KEGG pathway pmc00562
Organism: Prochlorococcus marinus MIT 9515 (Prokaryotes > Bacteria > Cyanobacteriota > Prochlorococcus)
Derived from the reference map by orthology, which does not show that the pathway is active here.
Class: Metabolism > Carbohydrate metabolism

## Reactions
* 1D-myo-Inositol 3-phosphate => myo-Inositol. 1D-myo-Inositol 3-phosphate + H2O <=> myo-Inositol + Orthophosphate (R01187, EC 3.1.3.25). Catalysed by myo-inositol-1(or 4)-monophosphatase: P9515_01081, suhB (P9515_09811).
* Inositol 1-phosphate => myo-Inositol. Inositol 1-phosphate + H2O <=> myo-Inositol + Orthophosphate (R01185, EC 3.1.3.25). Catalysed by myo-inositol-1(or 4)-monophosphatase: P9515_01081, suhB.
* Glycerone phosphate => D-Glyceraldehyde 3-phosphate. D-Glyceraldehyde 3-phosphate <=> Glycerone phosphate (R01015, EC 5.3.1.1). Catalysed by triosephosphate isomerase (TIM): tpi (P9515_09041).
* myo-Inositol 4-phosphate => myo-Inositol. myo-Inositol 4-phosphate + H2O <=> myo-Inositol + Orthophosphate (R01186, EC 3.1.3.25). Catalysed by myo-inositol-1(or 4)-monophosphatase: P9515_01081, suhB.
